Cardiolipin Biosynthesis CL(10:0/i-12:0/i-14:0/a-25:0) (SMP0180496, PW182188)

Organism: Homo sapiens
Category: Metabolic

Summary
Cardiolipin (CL) is an important component of the inner mitochondrial membrane where it constitutes about 20% of the total lipid composition. It is essential for the optimal function of numerous enzymes that are involved in mitochondrial energy metabolism (Wikipedia). Cardiolipin biosynthesis occurs mainly in the mitochondria, but there also exists an alternative synthesis route for CDP-diacylglycerol that takes place in the endoplasmic reticulum. This second route may supplement this pathway. All membrane-localized enzymes are coloured dark green in the image. First, dihydroxyacetone phosphate (or glycerone phosphate) from glycolysis is used by the cytosolic enzyme glycerol-3-phosphate dehydrogenase [NAD(+)] to synthesize sn-glycerol 3-phosphate. Second, the mitochondrial outer membrane enzyme glycerol-3-phosphate acyltransferase esterifies an acyl-group to the sn-1 position of sn-glycerol 3-phosphate to form 1-acyl-sn-glycerol 3-phosphate (lysophosphatidic acid or LPA). Third, the enzyme 1-acyl-sn-glycerol-3-phosphate acyltransferase converts LPA into phosphatidic acid (PA or 1,2-diacyl-sn-glycerol 3-phosphate) by esterifying an acyl-group to the sn-2 position of the glycerol backbone. PA is then transferred to the inner mitochondrial membrane to continue cardiolipin synthesis. Fourth, magnesium-dependent phosphatidate cytidylyltransferase catalyzes the conversion of PA into CDP-diacylglycerol. Fifth, CDP-diacylglycerol--glycerol-3-phosphate 3-phosphatidyltransferase synthesizes phosphatidylglycerophosphate (PGP). Sixth, phosphatidylglycerophosphatase and protein-tyrosine phosphatase dephosphorylates PGP to form phosphatidylglycerol (PG). Last, cardiolipin synthase catalyzes the synthesis of cardiolipin by transferring a phosphatidyl group from a second CDP-diacylglycerol to PG. It requires a divalent metal cation cofactor.

Reactions among these elements
1. Dihydroxyacetone phosphate + NADH => Glycerol 3-phosphate + NAD; catalyst: Glycerol-3-phosphate dehydrogenase [NAD(+)], cytoplasmic (GPD1)
2. Decanoyl-CoA + Glycerol 3-phosphate => Coenzyme A + LysoPA(10:0/0:0); catalyst: Glycerol-3-phosphate acyltransferase (GPAM), glycerol-3-phosphate acyltransferase
3. LysoPA(10:0/0:0) + Isododecanoyl-CoA => Coenzyme A + PA(10:0/i-12:0); catalyst: 1-Acyl-sn-glycerol-3-phosphate acyltransferase epsilon

Proteins
Glycerol-3-phosphate dehydrogenase [NAD(+)], cytoplasmic (GPD1, P21695); 1-Acyl-sn-glycerol-3-phosphate acyltransferase epsilon (AGPAT5, Q9NUQ2); Phosphatidate cytidylyltransferase 2 (CDS2, O95674); CDP-diacylglycerol--glycerol-3-phosphate 3-phosphatidyltransferase, mitochondrial (PGS1, Q32NB8); Phosphatidylglycerophosphatase and protein-tyrosine phosphatase 1 (PTPMT1, Q8WUK0); Cardiolipin synthase (CRLS1, Q9UJA2); Glycerol-3-phosphate acyltransferase

Genes in the diagram
GPAM

Metabolites
CDP-DG(i-14:0/a-25:0); Coenzyme A; Cytidine monophosphate; Cytidine triphosphate; Decanoyl-CoA; Dihydroxyacetone phosphate; Glycerol 3-phosphate; Hydrogen Ion; Isododecanoyl-CoA; LysoPA(10:0/0:0); NAD; NADH; PA(10:0/i-12:0); PG(16:0/16:0); Phosphate; Pyrophosphate; Water

References
PMID 16678169, PMID 21173190, PMID 22409430, PMID 18238778, PMID 16460752, PMID 24549054, PMID 7772607, PMID 14702039, PMID 17974005